bin_25_unicycler (gzampieri/coco_paper): Purine and Pyrimidine Biosynthesis
Organism: an organism or community that the file does not name
19 reactions and 20 genes.
The model file names no subsystems; reactions are grouped by the subsystem or pathway that their identifiers have in BiGG, VMH, KEGG or MetaCyc, so a group may be only a fragment of its pathway.

- L-Aspartate + Carbamoyl phosphate => N-Carbamoyl-L-aspartate + H+ + Phosphate in the cytosol. Aspartate carbamoyltransferase (EC 2.1.3.2), encoded by bin_25_unicycler__1_17.
- (S)-Dihydroorotate + H2O <=> N-Carbamoyl-L-aspartate + H+ in the cytosol. Dihydroorotase (EC 3.5.2.3), encoded by bin_25_unicycler__1_16.
- ATP + L-Glutamine + H2O + UTP => ADP + CTP + L-Glutamate + 2 H+ + Phosphate in the cytosol. CTP synthase (glutamine) (EC 6.3.4.2), encoded by bin_25_unicycler__18_12.
- (S)-Dihydroorotate + Menaquinone 8 => Menaquinol 8 + Orotate in the cytosol. Dihydroorotic acid (menaquinone-8), encoded by bin_25_unicycler__1_11 and bin_25_unicycler__1_12.
- Orotidine 5'-phosphate + Diphosphate <=> Orotate + 5-Phospho-alpha-D-ribose 1-diphosphate in the cytosol. Orotate phosphoribosyltransferase (EC 2.4.2.10), encoded by bin_25_unicycler__1_10.
- L-Glutamine + H2O + 5-Phospho-alpha-D-ribose 1-diphosphate => L-Glutamate + Diphosphate + 5-Phospho-beta-D-ribosylamine in the cytosol. Glutamine phosphoribosyldiphosphate amidotransferase (EC 2.4.2.14), encoded by bin_25_unicycler__11_30.
- ATP + Glycine + 5-Phospho-beta-D-ribosylamine <=> ADP + N1-(5-Phospho-D-ribosyl)glycinamide + H+ + Phosphate in the cytosol. Phosphoribosylglycinamide synthase (EC 6.3.4.13), encoded by bin_25_unicycler__11_34.
- 10-Formyltetrahydrofolate + N1-(5-Phospho-D-ribosyl)glycinamide <=> N2-Formyl-N1-(5-phospho-D-ribosyl)glycinamide + H+ + 5,6,7,8-Tetrahydrofolate in the cytosol. Phosphoribosylglycinamide formyltransferase (EC 2.1.2.2), encoded by bin_25_unicycler__11_32.
- ATP + N2-Formyl-N1-(5-phospho-D-ribosyl)glycinamide + L-Glutamine + H2O => ADP + 2-(Formamido)-N1-(5-phospho-D-ribosyl)acetamidine + L-Glutamate + H+ + Phosphate in the cytosol. Phosphoribosylformylglycinamidine synthase (EC 6.3.5.3), encoded by bin_25_unicycler__11_28.
- ATP + 2-(Formamido)-N1-(5-phospho-D-ribosyl)acetamidine => ADP + 5-amino-1-(5-phospho-D-ribosyl)imidazole + 2 H+ + Phosphate in the cytosol. Phosphoribosylaminoimidazole synthase (EC 6.3.3.1), encoded by bin_25_unicycler__11_31.
- 10-Formyltetrahydrofolate + 5-Amino-1-(5-Phospho-D-ribosyl)imidazole-4-carboxamide <=> 5-Formamido-1-(5-phospho-D-ribosyl)imidazole-4-carboxamide + 5,6,7,8-Tetrahydrofolate in the cytosol. Phosphoribosylaminoimidazolecarboxamide formyltransferase (EC 2.1.2.3), encoded by bin_25_unicycler__11_33.
- H2O + IMP <=> 5-Formamido-1-(5-phospho-D-ribosyl)imidazole-4-carboxamide in the cytosol. IMP cyclohydrolase (EC 3.5.4.10), encoded by bin_25_unicycler__11_33.
- (S)-Dihydroorotate + O2 => Hydrogen peroxide + Orotate in the cytosol. Dihydoorotic acid dehydrogenase  irreversible (EC 1.3.99.11), encoded by bin_25_unicycler__1_11 and bin_25_unicycler__1_12.
- H2O + IMP + Nicotinamide adenine dinucleotide => H+ + Nicotinamide adenine dinucleotide - reduced + Xanthosine 5'-phosphate in the cytosol. IMP dehydrogenase (EC 1.1.1.205), encoded by bin_25_unicycler__11_17 or bin_25_unicycler__3_7.
- ATP + L-Glutamine + H2O + Xanthosine 5'-phosphate => AMP + L-Glutamate + GMP + 2 H+ + Diphosphate in the cytosol. GMP synthase (EC 6.3.5.2), encoded by bin_25_unicycler__11_18.
- DATP + GMP <=> DADP + GDP in the cytosol. Guanylate kinase  GMPdATP (EC 2.7.4.8), encoded by bin_25_unicycler__10_10 or bin_25_unicycler__6_48.
- H+ + Orotidine 5'-phosphate => CO2 + UMP in the cytosol. Orotidine-5'-phosphate decarboxylase (EC 4.1.1.23), encoded by bin_25_unicycler__1_15.
- 5-amino-1-(5-phospho-D-ribosyl)imidazole-4-carboxylate + L-Aspartate + ATP => (S)-2-[5-Amino-1-(5-phospho-D-ribosyl)imidazole-4-carboxamido]succinate + ADP + H+ + Phosphate in the cytosol. Phosphoribosylaminoimidazolesuccinocarboxamide synthase (EC 6.3.2.6), encoded by bin_25_unicycler__11_58 or bin_25_unicycler__6_145.
- (S)-2-[5-Amino-1-(5-phospho-D-ribosyl)imidazole-4-carboxamido]succinate <=> 5-Amino-1-(5-Phospho-D-ribosyl)imidazole-4-carboxamide + Fumarate in the cytosol. Adenylosuccinate lyase (EC 4.3.2.2), no gene assigned.